AGORA2 Salmonella enterica subsp enterica serovar Enteritidis str 640631: Aminosugar metabolism
Organism: Salmonella enterica subsp enterica serovar Enteritidis str 640631
19 reactions and 32 genes.

1. N-Acetylneuraminate lyase (ACNML), EC 4.1.3.3
   N-acetylneuraminate => N-acetyl-D-mannosamine + Pyruvate  (cytosol)
   Genes: (WP_001029665.1 or SEEE0631_RS45855) or (SEEE0631_RS45855 or WP_001029665.1)

2. N-Acetyl-D-Mannosamine Kinase (AMANK), EC 2.7.1.60
   N-acetyl-D-mannosamine + ATP => N-acetyl-D-mannosamine 6-phosphate(2-) + ADP + H+  (cytosol)
   Genes: SEEE0631_RS45840 or WP_000208970.1

3. N-acetylmannosamine 6-phosphate epimerase (AMANAPEr), EC 5.1.3.9
   N-acetyl-D-mannosamine 6-phosphate(2-) <=> N-acetyl-D-glucosamine 6-phosphate(2-)  (cytosol)
   Genes: SEEE0631_RS45845 or WP_000054241.1 or SEEE0631_RS34435 or WP_000054439.1

4. Phosphoacetylglucosamine Mutase (ACGAMPM), EC 5.4.2.3
   N-acetyl-D-glucosamine 6-phosphate(2-) <=> N-Acetyl-D-glucosamine 1-phosphate  (cytosol)
   Genes: SEEE0631_RS25000 or WP_000816454.1

5. UDP-N-Acetylglucosamine Diphosphorylase (UAGDP), EC 2.7.7.23
   N-Acetyl-D-glucosamine 1-phosphate + H+ + UTP => Diphosphate + UDP-N-acetyl-alpha-D-glucosamine(2-)  (cytosol)
   Genes: 887066.3.505_5_4.peg

6. UDP-N-acetylglucosamine 2-epimerase (UAG2E), EC 5.1.3.14
   UDP-N-acetyl-alpha-D-glucosamine(2-) <=> UDP-N-acetyl-D-mannosamine  (cytosol)
   Genes: SEEE0631_RS41700 or WP_000866685.1

7. UDP-N-acetyl-D-mannosamine oxidoreductase (UACMAMO), EC 1.1.1.336
   H2O + 2 NAD+ + UDP-N-acetyl-D-mannosamine => 3 H+ + 2 NADH + UDP-N-acetyl-D-mannosaminouronate  (cytosol)
   Genes: WP_000011238.1 or SEEE0631_RS41705

8. UDP-N-acetyl-D-glucosamine 2-epimerase (Hydrolysis) (UAG2EMA), EC 3.2.1.183, 5.1.3.14, 5.1.3.7
   H2O + UDP-N-acetyl-alpha-D-glucosamine(2-) <=> N-acetyl-D-mannosamine + H+ + UDP  (cytosol)
   Genes: SEEE0631_RS41700 or WP_000866685.1

9. UDP-N-Acetylglucosamine 4-Epimerase (UAG4E), EC 5.1.3.7
   UDP-N-acetyl-alpha-D-glucosamine(2-) <=> UDP-N-acetyl-D-galactosamine(2-)  (cytosol)
   Genes: SEEE0631_RS33130 or (SEEE0631_RS31045 or WP_001265465.1 or SEEE0631_RS33130)

10. UDP-N-acetylglucosamine acyltransferase (UAGAAT), EC 2.3.1.129
   (R)-3-Hydroxytetradecanoyl-[acyl-carrier protein] + UDP-N-acetyl-alpha-D-glucosamine(2-) <=> acyl carrier protein + UDP-3-O-(3-hydroxytetradecanoyl)-N-acetylglucosamine  (cytosol)
   Genes: WP_000565950.1 or SEEE0631_RS27340

11. UDP-N-acetylglucosamine 1-carboxyvinyltransferase (EC 2.5.1.7) (UAGCVT_r)
   Phosphoenolpyruvate + UDP-N-acetyl-alpha-D-glucosamine(2-) <=> phosphate + UDP-N-acetyl-3-O-(1-carboxyvinyl)-D-glucosamine  (cytosol)
   Genes: WP_000357287.1 or SEEE0631_RS45695

12. N-Acetylglucosamine-6-Phosphate Deacetylase (AGDC), EC 3.5.1.25
   N-acetyl-D-glucosamine 6-phosphate(2-) + H2O => Acetate + D-Glucosamine 6-phosphate  (cytosol)
   Genes: SEEE0631_RS37835 or WP_000271186.1

13. Glucosamine-6-Phosphate Deaminase (G6PDA), EC 3.5.99.6
   D-Glucosamine 6-phosphate + H2O => D-Fructose 6-phosphate + Ammonium  (cytosol)
   Genes: SEEE0631_RS37830 or WP_001237059.1

14. Glutamine-Fructose-6-Phosphate Transaminase (GF6PTA), EC 2.6.1.16
   D-Fructose 6-phosphate + L-glutamine => D-Glucosamine 6-phosphate + L-glutamate  (cytosol)
   Genes: 887066.3.248.peg or 887066.3.506.peg

15. Hexosaminidase (AHEXASE3), EC 3.2.1.52
   N,N-diacetylchitobiose + H2O <=> 2 N-acetyl-D-glucosamine  (cytosol)
   Genes: WP_000529340.1

16. N-Acetylglucosamine Kinase (ACGAMK), EC 2.7.1.59
   N-acetyl-D-glucosamine + ATP => N-acetyl-D-glucosamine 6-phosphate(2-) + ADP + H+  (cytosol)

17. CDPglucose 4,6-hydro-lyase (CDPGHL), EC 4.2.1.45
   CDPglucose => CDP-4-dehydro-6-deoxy-D-glucose + H2O  (cytosol)
   Genes: SEEE0631_RS31055 or (SEEE0631_RS33200 or WP_001115195.1)

18. UDPglucosamine 4-epimerase (G4E)
   UDP-glucosamine <=> UDP-galactosamine  (cytosol)
   Genes: SEEE0631_RS33130 or WP_001265465.1 or SEEE0631_RS31045

19. Hexokinase (D-Glucosamine:ATP) (HEX10), EC 2.7.1.1, 2.7.1.8
   ATP + D-Glucosamine => ADP + D-Glucosamine 6-phosphate + H+  (cytosol)